One subsystem of C_beijerinckii_13821 (DriesClose/Validation-PaRMMoSaHN), a genome-scale metabolic model of an organism or community that the file does not name: 14 reactions and 8 genes.

1. Acetyl-CoA:acetyl-CoA C-acetyltransferase, EC 2.3.1.16, 2.3.1.9
   2 Acetyl-CoA <-> CoA + Acetoacetyl-CoA  (cytosol)
   Genes: EGBHEG_13825 or EGBHEG_24725

2. (R)-3-Hydroxybutanoyl-CoA:NADP+ oxidoreductase, EC 1.1.1.36
   H+ + NADPH + Acetoacetyl-CoA -> NADP + (R)-3-Hydroxybutanoyl-CoA  (cytosol)
   Genes: EGBHEG_03160 or EGBHEG_13650 or EGBHEG_13680 or EGBHEG_18890

3. (3R)-3-Hydroxybutanoyl-CoA hydro-lyase, EC 4.2.1.55
   (R)-3-Hydroxybutanoyl-CoA <-> H2O + Crotonyl-CoA  (cytosol)
   Genes: EGBHEG_23555

4. (S)-3-Hydroxybutanoyl-CoA hydro-lyase, EC 4.2.1.55
   (S)-3-Hydroxybutyryl-CoA <-> H2O + Crotonyl-CoA  (cytosol)
   Genes: EGBHEG_23555

5. rxn03874, EC 4.2.1.55
   H2O + H+ + Crotonyl-CoA <-> 3-Hydroxybutanoyl-CoA  (cytosol)
   Genes: EGBHEG_23555

6. (S)-3-Hydroxybutanoyl-CoA:NADP+ oxidoreductase, EC 1.1.1.157
   2 H+ + NADPH + Acetoacetyl-CoA -> NADP + 3-Hydroxybutanoyl-CoA  (cytosol)
   Genes: EGBHEG_03160 or EGBHEG_13650 or EGBHEG_13680 or EGBHEG_18890 or EGBHEG_23535

7. 3_Hydroxybutyryl_CoA_reductase, EC 1.1.1.36
   NAD + M_3_Hydroxybutyryl_CoA <-> 2 H+ + NADH + Acetoacetyl-CoA  (cytosol)
   Genes: EGBHEG_03160 or EGBHEG_13650 or EGBHEG_13680 or EGBHEG_18890

8. butanoyl-CoA:acetyl-CoA C-butanoyltransferase, EC 2.3.1.9, 2.3.1.16
   Acetyl-CoA + Butyryl-CoA <-> CoA + 3-Oxohexanoyl-CoA  (cytosol)
   Genes: EGBHEG_13825 or EGBHEG_24725

9. (3R)-3-Hydroxyacyl-CoA:NADP+ oxidoreductase, EC 1.1.1.36
   H+ + NADPH + 3-Oxohexanoyl-CoA <-> NADP + (R)-Hydroxyhexanoyl-CoA  (cytosol)
   Genes: EGBHEG_03160 or EGBHEG_13650 or EGBHEG_13680 or EGBHEG_18890

10. (3R)-3-Hydroxyacyl-CoA:NADP+ oxidoreductase, EC 1.1.1.36
   NADP + (R)-3-Hydroxyacyl-CoA <-> H+ + NADPH + 3-Oxoacyl-CoA  (cytosol)
   Genes: EGBHEG_03160 or EGBHEG_13650 or EGBHEG_13680 or EGBHEG_18890

11. (3R)-3-Hydroxyacyl-CoA:NADP+ oxidoreductase, EC 1.1.1.36
   H+ + NADPH + 3-Oxodecanoyl-CoA <-> NADP + (R)-Hydroxydecanoyl-CoA  (cytosol)
   Genes: EGBHEG_03160 or EGBHEG_13650 or EGBHEG_13680 or EGBHEG_18890

12. (R)-Hydroxyacyl-CoA:NADP oxidoreductase, EC 1.1.1.36
   H+ + NADPH + 3-Oxododecanoyl-CoA <-> NADP + (R)-3-Hydroxydodecanoyl-CoA  (cytosol)
   Genes: EGBHEG_03160 or EGBHEG_13650 or EGBHEG_13680 or EGBHEG_18890

13. (3R)-3-Hydroxyacyl-CoA:NADP+ oxidoreductase, EC 1.1.1.36
   H+ + NADPH + 3-Oxotetradecanoyl-CoA <-> NADP + (R)-3-hydroxytetradecanoyl-coa  (cytosol)
   Genes: EGBHEG_03160 or EGBHEG_13650 or EGBHEG_13680 or EGBHEG_18890

14. (3R)-3-Hydroxyacyl-CoA:NADP+ oxidoreductase, EC 1.1.1.36
   H+ + NADPH + 3-Oxooctanoyl-CoA <-> NADP + (R)-Hydroxyoctanoyl-CoA  (cytosol)
   Genes: EGBHEG_03160 or EGBHEG_13650 or EGBHEG_13680 or EGBHEG_18890

Genes: EGBHEG_13825, EGBHEG_24725, EGBHEG_03160, EGBHEG_13650, EGBHEG_13680, EGBHEG_18890, EGBHEG_23555, EGBHEG_23535

Subsystem: ethylmalonyl-CoA pathway